AGORA2 Streptococcus agalactiae ILRI112: genome-scale metabolic model of Streptococcus agalactiae ILRI112 (version 2.01)
AGORA2 reconstructs the metabolism of human-associated microbes: drafts from KBase/ModelSEED refined with the DEMETER pipeline (Heinken et al. 2023, PMID 36658342).

The model has 1947 reactions, 1628 metabolites and 673 genes. Metabolites by compartment: cytosol 1170, extracellular space 458.

Subsystems (reactions, genes):
- Exchange/demand reaction: 473, 118
- Transport, extracellular: 472, 135
- Drug metabolism: 174, 3
- Glycerophospholipid metabolism: 123, 16
- Fatty acid synthesis: 112, 8
- Nucleotide interconversion: 66, 32
- Cell wall biosynthesis: 58, 24
- Glycolysis/gluconeogenesis: 32, 34
- Folate metabolism: 23, 16
- Pyrimidine synthesis: 22, 19
- Pyruvate metabolism: 19, 22
- Ubiquinone and other terpenoid-quinone biosynthesis: 18, 3
- Methionine and cysteine metabolism: 18, 17
- Peptide metabolism: 18, 2
- Glycine, serine, alanine, and threonine metabolism: 17, 14
- Aminosugar metabolism: 16, 16
- Pentose phosphate pathway: 16, 20
- Starch and sucrose metabolism: 15, 5
- Arginine and proline metabolism: 12, 10
- Vitamin B2 metabolism: 12, 12
- Purine synthesis: 11, 11
- NAD metabolism: 11, 11
- Vitamin B12 metabolism: 10, 0
- Valine, leucine, and isoleucine metabolism: 10, 4
- Phenylalanine metabolism: 10, 12
- Pyrimidine catabolism: 10, 7
- Purine catabolism: 9, 9
- CoA synthesis: 9, 10
- Histidine metabolism: 9, 1
- Thiamine metabolism: 9, 9
- Pentose and glucuronate interconversions: 8, 8
- Fatty acid oxidation: 8, 5
- Reactions with no subsystem: 8, 10
- Alanine and aspartate metabolism: 7, 8
- Heme synthesis: 7, 1
- Galactose metabolism: 7, 9
- Terpenoid backbone biosynthesis: 6, 3
- Fructose and mannose metabolism: 6, 8
- Vitamin B6 metabolism: 5, 6
- Butanoate metabolism: 5, 8
- Glutamate metabolism: 5, 4
- Cholesterol metabolism: 5, 3
- Squalene and cholesterol synthesis: 5, 6
- Propanoate metabolism: 4, 6
- Nucleotide salvage pathway: 4, 4
- Glutathione metabolism: 4, 4
- Urea cycle: 4, 2
- Lysine metabolism: 3, 0
- Tetrahydrobiopterin metabolism: 3, 3
- Plant polysaccharide degradation: 3, 1
- Inositol phosphate metabolism: 3, 2
- Benzoate degradation: 2, 2
- Biotin metabolism: 2, 4
- Nucleotide sugar metabolism: 2, 3
- tRNA Charging: 2, 2
- Glyoxylate and dicarboxylate metabolism: 2, 1
- ROS detoxification: 2, 2
- Tryptophan metabolism: 1, 1
- Ascorbate and aldarate metabolism: 1, 1
- Miscellaneous: 1, 1
- Biosynthesis of siderophore group nonribosomal peptides: 1, 1
- Oxidative phosphorylation: 1, 1
- Lipoate metabolism: 1, 2
- Lipopolysaccharide biosynthesis: 1, 1
- Others: 1, 1
- Sulfur metabolism: 1, 2
- Tyrosine metabolism: 1, 2
- Unassigned: 1, 1